One subsystem of Roseibacterium-elongatum (paromita98/RECONSTRUCTION-OF-GENOME-SCALE-METABOLIC-MODEL), a genome-scale metabolic model of Roseicyclus elongatus: 4 reactions.

reaction | equation | compartment | EC | gene rule | PMID
L-Arginine,NADPH:oxygen oxidoreductase (nitric-oxide-forming) | 3 O2 + NADPH + 2 L-Arginine → 2 H2O + H+ + NADP + 2 Citrulline + 2 NO | cytosol | 1.14.13.39 | - | -
L-Arginine,NADPH:oxygen oxidoreductase (N-(omega)-hydroxyarginine-forming) | H+ + O2 + NADPH + L-Arginine → H2O + NADP + N-(omega)-Hydroxyarginine | cytosol | 1.14.13.39 | - | -
N-(omega)-Hydroxyarginine,NADPH:oxygen oxidoreductase | 2 O2 + NADPH + 2 N-(omega)-Hydroxyarginine → 2 H2O + H+ + NADP + 2 Citrulline + 2 NO | cytosol | 1.14.13.39 | - | -
L-Arginine,NADPH:oxygen oxidoreductase (nitric-oxide-forming) | H+ + 4 O2 + 3 NADPH + 2 L-Arginine → 4 H2O + 3 NADP + 2 Citrulline + 2 NO | cytosol | 1.14.13.39 | - | -

Subsystem: nitric oxide biosynthesis I (plants)